One subsystem of AGORA2 Escherichia coli H252, a genome-scale metabolic model of Escherichia coli H252, version 2.01: 30 reactions and 56 genes.

1. 2-dehydro-3-deoxy-D-pentonate aldolase
   2-Dehydro-3-deoxy-L-pentonate <-> glycolaldehyde + Pyruvate  (cytosol)
   Genes: WP_001116470.1 or WP_001198717.1

2. 2-Dehydro-3-deoxy-D-fuconate glycolaldehyde
   2-Dehydro-3-deoxy-D-fuconate <-> (R)-lactaldehyde + Pyruvate  (cytosol)
   Genes: WP_001198717.1 or WP_001116470.1

3. lacaldehyde reductase (R-propane-1,2-diol forming), EC 1.1.1.77
   proton + (R)-lactaldehyde + Nicotinamide adenine dinucleotide - reduced <-> (R)-propane-1,2-diol + Nicotinamide adenine dinucleotide  (cytosol)
   Genes: ERKG_RS12615 or WP_001363011.1
   MetaNetX MNXR30684

4. arabinose-5-phosphate isomerase, EC 5.3.1.13
   D-ribulose 5-phosphate(2-) <-> D-Arabinose 5-phosphate  (cytosol)
   Genes: (ERKG_RS12825 or ERKG_RS15020 or ERKG_RS13750) or ERKG_RS12975
   MetaNetX MNXR300

5. ATP:D-arabinose 5-phosphotransferase
   D-Arabinose + ATP <-> ADP + D-Arabinose 5-phosphate + proton  (cytosol)
   Genes: ERKG_RS03550 or ERKG_RS05920
   MetaNetX MNXR8073

6. altronate hydrolase, EC 4.2.1.7
   D-Altronate -> 2-Dehydro-3-deoxy-D-gluconate + Water  (cytosol)
   Genes: ERKG_RS14550 or WP_001199373.1
   MetaNetX MNXR686

7. 2-dehydro-3-deoxygluconokinase, EC 2.7.1.178, 2.7.1.45
   2-Dehydro-3-deoxy-D-gluconate + ATP -> 2-Dehydro-3-deoxy-D-gluconate 6-phosphate + ADP + proton  (cytosol)
   Genes: ERKG_RS06735

8. 2-deoxy-D-gluconate 3-dehydrogenase
   2-Dehydro-3-deoxy-D-gluconate + Nicotinamide adenine dinucleotide <-> 2,5-Diketo-3-deoxy-D-gluconate + proton + Nicotinamide adenine dinucleotide - reduced  (cytosol)
   Genes: ERKG_RS12970 or WP_000603518.1

9. L-arabinose isomerase, EC 5.3.1.4
   L-arabinose <-> L-Ribulose  (cytosol)
   Genes: (WP_000151734.1 or ERKG_RS10825) or (ERKG_RS19180 or WP_001170646.1 or ERKG_RS17000)
   MetaNetX MNXR5440

10. 2-deoxy-D-gluconate 3-dehydrogenase
   2-Deoxy-D-gluconate + Nicotinamide adenine dinucleotide <-> 3-Dehydro-2-deoxy-D-gluconate + proton + Nicotinamide adenine dinucleotide - reduced  (cytosol)
   Genes: WP_000603518.1 or ERKG_RS12970

11. D ribose aldose ketose isomerase
   D-ribose <-> D-ribulose  (cytosol)
   Genes: ERKG_RS02165
   MetaNetX MNXR71594

12. L-Galactono-1,4-lactone:oxygen 3-oxidoreductase
   L-Galactono-1,4-lactone + O2 <-> L-ascorbate + Hydrogen peroxide + proton  (cytosol)
   Genes: WP_000853959.1

13. D-Gluconate:NAD+ 5-oxidoreductase
   D-gluconate + Nicotinamide adenine dinucleotide <-> 5-Dehydro-D-gluconate + proton + Nicotinamide adenine dinucleotide - reduced  (cytosol)
   Genes: WP_000998695.1

14. D-Galactono-1,4-lactone hydroxyacylhydrolase
   gamma-D-Galactonolactone + Water <-> D-Galactonate + proton  (cytosol)
   Genes: WP_000635525.1

15. ATP:D-galacturonate 1-phosphotransferase
   ATP + D-Galacturonate <-> ADP + D-Galacturonate 1-phosphate  (cytosol)
   Genes: WP_001295424.1

16. glucuronate isomerase (D-glucuronate), EC 5.3.1.12
   D-glucuronate <-> D-Fructuronate  (cytosol)
   Genes: ERKG_RS14555 or WP_000187442.1
   MetaNetX MNXR2849

17. Mannonate oxidoreductase, EC 1.1.1.57
   D-Mannonate + Nicotinamide adenine dinucleotide <-> D-Fructuronate + proton + Nicotinamide adenine dinucleotide - reduced  (cytosol)
   Genes: (ERKG_RS10145 or WP_001332203.1 or ERKG_RS14125 or WP_000208176.1 or WP_000526706.1 or ERKG_RS19355) or WP_001331680.1
   MetaNetX MNXR3421

18. glucuronate isomerase (D-galacturonate), EC 5.3.1.12
   D-Galacturonate <-> D-Tagaturonate  (cytosol)
   Genes: WP_000187442.1 or ERKG_RS14555
   MetaNetX MNXR84894

19. tagaturonate reductase, EC 1.1.1.58
   D-Altronate + Nicotinamide adenine dinucleotide <-> proton + Nicotinamide adenine dinucleotide - reduced + D-Tagaturonate  (cytosol)
   Genes: ERKG_RS19480 or WP_000854637.1
   MetaNetX MNXR4977

20. 3-keto-L-gulonate 6-phosphate decarboxylase, EC 4.1.1.85
   3-keto-L-gulonate-6-phosphate + proton -> Carbon dioxide + L-Xylulose 5-phosphate  (cytosol)
   Genes: ERKG_RS09410
   MetaNetX MNXR3177

21. L-ribulose-5-phosphate 3-epimerase, EC 5.1.3.22, 5.-.-.-
   L-Ribulose 5-phosphate <-> L-Xylulose 5-phosphate  (cytosol)
   Genes: 656388.3.3225_37.peg or 656388.3.3635_38.peg
   MetaNetX MNXR5347

22. D-mannonate hydrolyase, EC 4.2.1.8
   D-Mannonate -> 2-Dehydro-3-deoxy-D-gluconate + Water  (cytosol)
   Genes: ERKG_RS10140 or WP_000438562.1
   MetaNetX MNXR3617

23. ATP:D-ribulose-5-phosphate 1-phosphotransferase, EC 2.7.1.19
   ATP + D-ribulose 5-phosphate(2-) <-> ADP + proton + D-Ribulose 1,5-bisphosphate  (cytosol)
   Genes: WP_001274684.1 or (ERKG_RS08280 or ERKG_RS10470)
   MetaNetX MNXR8268

24. L-ribulose-phosphate 4-epimerase, EC 5.1.3.4
   L-Ribulose 5-phosphate <-> D-xylulose 5-phosphate(2-)  (cytosol)
   Genes: WP_000893156.1 or ERKG_RS10820 or WP_000888700.1
   MetaNetX MNXR4588

25. Rhamnulokinase, EC 2.7.1.5
   ATP + L-xylulose <-> ADP + proton + L-Xylulose 1-phosphate  (cytosol)
   Genes: ERKG_RS03995 or WP_000144110.1
   MetaNetX MNXR73818

26. UDP-glucose 4,6-hydro-lyase (UDP-4-dehydro-6-deoxy-D-glucose-forming)
   UDPglucose <-> Water + UDP-4-dehydro-6-deoxy-D-glucose  (cytosol)
   Genes: WP_000438562.1 or ERKG_RS10140

27. UDPglucoseNAD+ oxidoreductase, EC 1.1.1.22
   Water + 2 Nicotinamide adenine dinucleotide + UDPglucose <-> 3 proton + 2 Nicotinamide adenine dinucleotide - reduced + UDP-D-glucuronate  (cytosol)
   Genes: ERKG_RS17095 or WP_000704860.1
   MetaNetX MNXR70030

28. xylose isomerase, EC 5.3.1.5
   aldehydo-D-xylose <-> D-xylulose  (cytosol)
   Genes: (WP_001149592.1 or ERKG_RS06540) or (WP_000789981.1 or ERKG_RS08130)
   MetaNetX MNXR93714

29. 3-Dehydro-L-gulonate:NAD+ 2-oxidoreductase, EC 1.1.1.130
   3-dehydro-L-gulonate + Nicotinamide adenine dinucleotide phosphate <-> (4R,5S)-4,5,6-trihydroxy-2,3-dioxohexanoate + proton + Nicotinamide adenine dinucleotide phosphate - reduced  (cytosol)
   Genes: ERKG_RS06490 or ERKG_RS06490
   MetaNetX MNXR5409

30. 2,3 dioxo-L-gulonate reductase, EC 1.1.1.-
   (4R,5S)-4,5,6-trihydroxy-2,3-dioxohexanoate + proton + Nicotinamide adenine dinucleotide - reduced -> 3-dehydro-L-gulonate + Nicotinamide adenine dinucleotide  (cytosol)
   Genes: ERKG_RS06490 or ERKG_RS06490
   MetaNetX MNXR1722

Genes: WP_001116470.1, WP_001198717.1, ERKG_RS06490, ERKG_RS12825, ERKG_RS15020, ERKG_RS13750, ERKG_RS12975, ERKG_RS14550, WP_001199373.1, ERKG_RS03550, ERKG_RS05920, WP_000151734.1, ERKG_RS10825, ERKG_RS19180, WP_001170646.1, ERKG_RS17000, ERKG_RS06735, ERKG_RS12970, WP_000603518.1, ERKG_RS02165, WP_000853959.1, WP_000998695.1, WP_000635525.1, WP_001295424.1, ERKG_RS14555, WP_000187442.1, ERKG_RS09410, ERKG_RS12615, WP_001363011.1, ERKG_RS10145, WP_001332203.1, ERKG_RS14125, WP_000208176.1, WP_000526706.1, ERKG_RS19355, WP_001331680.1, ERKG_RS10140, WP_000438562.1, WP_001274684.1, ERKG_RS08280, ERKG_RS10470, 656388.3.3225_37.peg, 656388.3.3635_38.peg, WP_000893156.1, ERKG_RS10820, WP_000888700.1, ERKG_RS03995, WP_000144110.1, ERKG_RS19480, WP_000854637.1, ERKG_RS17095, WP_000704860.1, WP_001149592.1, ERKG_RS06540, WP_000789981.1, ERKG_RS08130

Subsystem: Pentose and glucuronate interconversions